SRR9275192.asm1 (Gibbons-Lab/2021_microbiome_course_data): Alternate Carbon Metabolism
Organism: an organism or community that the file does not name
105 reactions and 76 genes.
The model file names no subsystems; reactions are grouped by the subsystem or pathway that their identifiers have in BiGG, VMH, KEGG or MetaCyc, so a group may be only a fragment of its pathway.

1. S-Propane-1,2-diol facilitated transport (12PPDt)
   (S)-Propane-1,2-diol [extracellular space] <=> (S)-Propane-1,2-diol [cytosol]
   Genes: k141_27_69

2. Lacaldehyde reductase (S-propane-1,2-diol forming) (LCARS), EC 1.1.1.77
   H+ + L-Lactaldehyde + NADH <=> (S)-Propane-1,2-diol + NAD+  (cytosol)
   Genes: k141_16_159 or k141_16_63 or k141_52_31 or k141_66_47

3. 2-dehydro-3-deoxy-D-arabinonate Aldolase (2DDARAA)
   2-dehydro-3-deoxy-D-arabinonate <=> Glycolaldehyde + Pyruvate  (cytosol)
   Genes: k141_43_17

4. 2-dehydro-D-gluconate reductase (NADH) (2DGLCNRx)
   2-Dehydro-D-gluconate + H+ + NADH => D-Gluconate + NAD+  (cytosol)
   Genes: k141_11_68

5. 5-keto-D-gluconate 5-reductase (5DKGR)
   D-Gluconate + NAD+ <=> 5-Dehydro-D-gluconate + H+ + NADH  (cytosol)
   Genes: k141_5_5

6. 5-dehydro-D-gluconate reductase (5DGLCNR), EC 1.1.1.69
   5-Dehydro-D-gluconate + H+ + NADPH => D-Gluconate + NADP+  (cytosol)
   Genes: k141_5_5

7. Gluconokinase (GNK), EC 2.7.1.12
   ATP + D-Gluconate => 6-Phospho-D-gluconate + ADP + H+  (cytosol)
   Genes: k141_14_23 or k141_23_12

8. Phosphogluconate phosphatase (GNP)
   6-Phospho-D-gluconate + H2O => D-Gluconate + Phosphate  (cytosol)
   Genes: k141_56_40

9. L-idonate 5-dehydrogenase (IDOND), EC 1.1.1.264, 1.1.1.366
   5-Dehydro-D-gluconate + H+ + NADH <=> L-Idonate + NAD+  (cytosol)

10. 2-dehydro-D-gluconate reductase (NADPH) (2DGLCNRy), EC 1.1.1.215
   2-Dehydro-D-gluconate + H+ + NADPH => D-Gluconate + NADP+  (cytosol)
   Genes: k141_11_68

11. N-Acetylneuraminate lyase (ACNML), EC 4.1.3.3
   N-Acetylneuraminate => N-Acetyl-D-mannosamine + Pyruvate  (cytosol)
   Genes: k141_43_17

12. N-acetyl-D-mannosamine kinase (AMANK), EC 2.7.1.60
   N-Acetyl-D-mannosamine + ATP => N-Acetyl-D-mannosamine 6-phosphate + ADP + H+  (cytosol)
   Genes: k141_16_19 or k141_16_46

13. N-acetylmannosamine 6-phosphate epimerase (AMANAPEr), EC 5.1.3.9
   N-Acetyl-D-mannosamine 6-phosphate <=> N-Acetyl-D-glucosamine 6-phosphate  (cytosol)

14. N-acetylglucosamine-6-phosphate deacetylase (AGDC), EC 3.5.1.25
   N-Acetyl-D-glucosamine 6-phosphate + H2O => Acetate + D-Glucosamine 6-phosphate  (cytosol)
   Genes: k141_54_157

15. Glucosamine-6-phosphate deaminase (G6PDA), EC 3.5.99.6
   D-Glucosamine 6-phosphate + H2O => D-Fructose 6-phosphate + Ammonium  (cytosol)
   Genes: k141_54_158

16. D-fructose 6-phosphate phosphatase (F6PP)
   D-Fructose 6-phosphate + H2O => D-Fructose + Phosphate  (cytosol)
   Genes: k141_52_117 or k141_66_52

17. Hexokinase (D-fructose:ATP) (HEX7), EC 2.7.1.1, 2.7.1.4
   ATP + D-Fructose => ADP + D-Fructose 6-phosphate + H+  (cytosol)
   Genes: k141_16_44 or k141_34_3 or k141_34_5 or k141_54_70

18. Mannose-6-phosphate isomerase (MAN6PI), EC 5.3.1.8
   D-Mannose 6-phosphate <=> D-Fructose 6-phosphate  (cytosol)
   Genes: k141_30_65 or k141_7_2

19. Sorbitol-6-phosphate dehydrogenase (SBTPD), EC 1.1.1.140
   NAD+ + D-Sorbitol 6-phosphate <=> D-Fructose 6-phosphate + H+ + NADH  (cytosol)

20. Xylose isomerase (XYLI2), EC 5.3.1.5
   D-Glucose <=> D-Fructose  (cytosol)
   Genes: k141_16_33

21. Adenosine hydrolase (ADNUC), EC 3.2.2.1, 3.2.2.7, 3.2.2.8
   Adenosine + H2O => Adenine + D-Ribose  (cytosol)
   Genes: k141_11_132 or k141_28_58 or k141_65_24

22. Ribokinase (RBK), EC 2.7.1.15
   ATP + D-Ribose => ADP + H+ + Alpha-D-Ribose 5-phosphate  (cytosol)
   Genes: k141_28_60 or k141_54_70

23. Phosphopentomutase (PPM), EC 5.4.2.2, 5.4.2.7
   Alpha-D-Ribose 1-phosphate <=> Alpha-D-Ribose 5-phosphate  (cytosol)
   Genes: k141_16_106 or k141_43_23

24. Ribose 5-phosphate phosphatase (R5PP)
   H2O + Alpha-D-Ribose 5-phosphate => Phosphate + D-Ribose  (cytosol)
   Genes: k141_52_117 or k141_66_52

25. Alcohol dehydrogenase (methanol) (ALCD1), EC 1.1.1.244
   Methanol + NAD+ <=> Formaldehyde + H+ + NADH  (cytosol)
   Genes: k141_16_159 or k141_16_63 or k141_66_47

26. Alcohol dehydrogenase (butanol) (ALCD4), EC 1.1.1.-
   Butanol + NAD+ <=> Butanal + H+ + NADH  (cytosol)
   Genes: k141_16_155 or k141_16_63

27. Aldehyde dehydrogenase (butanal, NAD) (ALDD4)
   Butanal + H2O + NAD+ => Butyrate (n-C4:0) + 2 H+ + NADH  (cytosol)
   Genes: k141_52_31

28. Aldehyde dehydrogenase (phenylacetaldehyde, NAD) (ALDD19xr), EC 1.2.1.39, 1.2.1.5
   H2O + NAD+ + Phenylacetaldehyde <=> 2 H+ + NADH + Phenylacetic acid  (cytosol)
   Genes: k141_52_31

29. L-arabinose isomerase (ARAI), EC 5.3.1.4, 5.3.1.5
   L-Arabinose <=> L-Ribulose  (cytosol)
   Genes: k141_14_21

30. L-ribulokinase (L-ribulose) (RBK_L1), EC 2.7.1.16
   ATP + L-Ribulose => ADP + H+ + L-Ribulose 5-phosphate  (cytosol)
   Genes: k141_14_23 or k141_34_44

31. L-ribulose-phosphate 4-epimerase (RBP4E), EC 5.1.3.4
   L-Ribulose 5-phosphate <=> D-Xylulose 5-phosphate  (cytosol)
   Genes: k141_14_22 or k141_61_12

32. L-ascorbate 6-phosphate lactonase (ASCBPL), EC 3.1.1.-
   L-ascorbate-6-phosphate + H2O => 3-keto-L-gulonate-6-phosphate + H+  (cytosol)

33. 3-keto-L-gulonate 6-phosphate decarboxylase (KG6PDC), EC 4.1.1.85
   3-keto-L-gulonate-6-phosphate + H+ => CO2 + L-Xylulose 5-phosphate  (cytosol)

34. L-xylulose 5-phosphate 3-epimerase (X5PL3E), EC 5.-.-.-, 5.1.3.22
   L-Xylulose 5-phosphate => L-Ribulose 5-phosphate  (cytosol)

35. 6-phospho-beta-glucosidase (BGLA1)
   6-Phospho-beta-D-glucosyl-(1,4)-D-glucose + H2O => D-Glucose 6-phosphate + D-Glucose  (cytosol)

36. Phosphoglucomutase (PGMT), EC 5.4.2.2, 5.4.2.5, 5.4.2.8
   D-Glucose 1-phosphate <=> D-Glucose 6-phosphate  (cytosol)
   Genes: k141_16_106 or k141_43_23 or k141_56_40

37. 3,5-cyclic-nucleotide phosphodiesterase (CDGUNPD)
   Cyclic diguanosine monophosphate + H2O => 5-Phosphoguanylyl(3->5)guanosine + H+  (cytosol)
   Genes: k141_11_36

38. Cytidine hydrolase (CYTDH), EC 3.2.2.3, 3.2.2.8
   Cytidine + H2O => Cytosine + D-Ribose  (cytosol)
   Genes: k141_28_58

39. Diacetylchitobiose-6-phosphate hydrolase (DC6PH)
   Diacetylchitobiose-6-phosphate + H2O => N-Acetyl-D-glucosamine 6-phosphate + N-Acetyl-D-glucosamine  (cytosol)

40. 2,5-diketo-D-gluconate reductase (DKGLCNR1)
   2,5-diketo-D-gluconate + H+ + NADPH => 2-Dehydro-L-gulonate + NADP+  (cytosol)
   Genes: k141_14_5 or k141_34_45

41. 2-dehydro-L-gulonate reductase (NADH) (2DGULRx)
   2-Dehydro-L-gulonate + H+ + NADH => L-Idonate + NAD+  (cytosol)
   Genes: k141_11_68

42. 2-dehydro-L-gulonate reductase (NADPH) (2DGULRy)
   2-Dehydro-L-gulonate + H+ + NADPH => L-Idonate + NADP+  (cytosol)
   Genes: k141_11_68

43. 2,5-diketo-D-gluconate reductase (NADH) (DKGLCNR2x)
   2,5-diketo-D-gluconate + H+ + NADH => 5-Dehydro-D-gluconate + NAD+  (cytosol)
   Genes: k141_11_68

44. 2,5-diketo-D-gluconate reductase (NADPH) (DKGLCNR2y), EC 1.1.1.215
   2,5-diketo-D-gluconate + H+ + NADPH => 5-Dehydro-D-gluconate + NADP+  (cytosol)
   Genes: k141_11_68

45. Deoxyribokinase (DRBK), EC 2.7.1.15
   ATP + Deoxyribose => 2-Deoxy-D-ribose 5-phosphate + ADP + H+  (cytosol)
   Genes: k141_28_60 or k141_54_70

46. Deoxyribose-phosphate aldolase (DRPA), EC 4.1.2.4
   2-Deoxy-D-ribose 5-phosphate => Acetaldehyde + Glyceraldehyde 3-phosphate  (cytosol)

47. Aldehyde dehydrogenase (acetaldehyde, NAD) (ALDD2x), EC 1.2.1.3, 1.2.1.5
   Acetaldehyde + H2O + NAD+ => Acetate + 2 H+ + NADH  (cytosol)
   Genes: k141_52_31

48. Aldehyde dehydrogenase (acetaldehyde, NADP) (ALDD2y), EC 1.2.1.-, 1.2.1.4, 1.2.1.5
   Acetaldehyde + H2O + NADP+ => Acetate + 2 H+ + NADPH  (cytosol)
   Genes: k141_52_31

49. Glyceraldehyde-3-phosphate phosphatase (GAPP)
   Glyceraldehyde 3-phosphate + H2O => D-Glyceraldehyde + Phosphate  (cytosol)
   Genes: k141_52_117

50. Alcohol dehydrogenase (glycerol) (ALCD19), EC 1.1.1.21, 1.1.1.72
   D-Glyceraldehyde + H+ + NADH <=> Glycerol + NAD+  (cytosol)
   Genes: k141_16_155 or k141_16_159 or k141_16_63 or k141_52_66

51. Glycerol kinase (GLYK), EC 2.7.1.30
   ATP + Glycerol => ADP + Glycerol 3-phosphate + H+  (cytosol)
   Genes: k141_34_44

52. Glycerol-3-phosphate dehydrogenase (NADP) (G3PD2), EC 1.1.1.94
   Glycerol 3-phosphate + NADP+ <=> Dihydroxyacetone phosphate + H+ + NADPH  (cytosol)
   Genes: k141_63_4

53. Alkaline phosphatase (ALKP), EC 3.1.3.1, 3.1.3.2
   Dihydroxyacetone phosphate + H2O => Dihydroxyacetone + Phosphate  (cytosol)
   Genes: k141_11_11

54. Dihydroxyacetone phosphotransferase (DHAPT), EC 2.7.1.121
   Dihydroxyacetone + Phosphoenolpyruvate => Dihydroxyacetone phosphate + Pyruvate  (cytosol)
   Genes: k141_27_70

55. L-fuculose 1-phosphate aldolase (FCLPA), EC 4.1.2.17
   L-Fuculose 1-phosphate <=> Dihydroxyacetone phosphate + L-Lactaldehyde  (cytosol)
   Genes: k141_14_22

56. Lactaldehyde dehydrogenase (LCADi), EC 1.2.1.22
   H2O + L-Lactaldehyde + NAD+ => 2 H+ + L-Lactate + NADH  (cytosol)
   Genes: k141_52_31

57. Lacaldehyde reductase (S-propane-1,2-diol forming) (LCARSyi)
   H+ + L-Lactaldehyde + NADPH => (S)-Propane-1,2-diol + NADP+  (cytosol)
   Genes: k141_66_47

58. D-fructose 1-phosphate phosphatase (F1PP)
   D-Fructose 1-phosphate + H2O => D-Fructose + Phosphate  (cytosol)
   Genes: k141_52_117 or k141_66_52

59. Beta-fructofuranosidase (FFSD), EC 3.2.1.26
   H2O + Sucrose 6-phosphate => D-Fructose + D-Glucose 6-phosphate  (cytosol)
   Genes: k141_11_135

60. A-galactosidase (melibiose) (GALS3), EC 3.2.1.22
   H2O + Melibiose => D-Galactose + D-Glucose  (cytosol)
   Genes: k141_2_18

61. Galactokinase (GALKr), EC 2.7.1.6
   ATP + D-Galactose <=> ADP + Alpha-D-Galactose 1-phosphate + H+  (cytosol)
   Genes: k141_20_6

62. UDPglucose--hexose-1-phosphate uridylyltransferase (UGLT), EC 2.7.7.12
   Alpha-D-Galactose 1-phosphate + UDPglucose <=> D-Glucose 1-phosphate + UDPgalactose  (cytosol)
   Genes: k141_20_7

63. Maltodextrin phosphorylase (maltopentaose) (MLTP1), EC 2.4.1.1
   Maltopentaose + Phosphate <=> D-Glucose 1-phosphate + Maltotetraose  (cytosol)
   Genes: k141_3_26

64. Maltodextrin phosphorylase (maltohexaose) (MLTP2), EC 2.4.1.1
   Maltohexaose + Phosphate <=> D-Glucose 1-phosphate + Maltopentaose  (cytosol)
   Genes: k141_3_26

65. Maltodextrin phosphorylase (maltoheptaose) (MLTP3), EC 2.4.1.1
   Maltoheptaose + Phosphate <=> D-Glucose 1-phosphate + Maltohexaose  (cytosol)
   Genes: k141_3_26

66. Amylomaltase (maltohexaose) (AMALT4), EC 2.4.1.25
   Maltose + Maltohexaose => D-Glucose + Maltoheptaose  (cytosol)
   Genes: k141_16_167 or k141_56_55

67. Maltodextrin glucosidase (maltoheptaose) (MLTG5), EC 3.2.1.20
   H2O + Maltoheptaose => D-Glucose + Maltohexaose  (cytosol)
   Genes: k141_2_3 or k141_47_28

68. Maltodextrin glucosidase (maltohexaose) (MLTG4), EC 3.2.1.20
   H2O + Maltohexaose => D-Glucose + Maltopentaose  (cytosol)
   Genes: k141_2_3 or k141_47_28

69. Amylomaltase (maltopentaose) (AMALT3), EC 2.4.1.25
   Maltose + Maltopentaose => D-Glucose + Maltohexaose  (cytosol)
   Genes: k141_16_167 or k141_56_55

70. Maltodextrin glucosidase (maltopentaose) (MLTG3), EC 3.2.1.20, 3.2.1.74
   H2O + Maltopentaose => D-Glucose + Maltotetraose  (cytosol)
   Genes: k141_2_3 or k141_47_28

71. Amylomaltase (maltotetraose) (AMALT2), EC 2.4.1.25
   Maltose + Maltotetraose => D-Glucose + Maltopentaose  (cytosol)
   Genes: k141_16_167 or k141_56_55

72. Maltodextrin glucosidase (maltotetraose) (MLTG2)
   H2O + Maltotetraose => D-Glucose + Maltotriose  (cytosol)
   Genes: k141_2_3 or k141_47_28

73. Amylomaltase (maltotriose) (AMALT1), EC 2.4.1.25
   Maltose + Maltotriose => D-Glucose + Maltotetraose  (cytosol)
   Genes: k141_16_167 or k141_56_55

74. Maltodextrin glucosidase (maltotriose) (MLTG1), EC 3.2.1.20
   H2O + Maltotriose => D-Glucose + Maltose  (cytosol)
   Genes: k141_11_90 or k141_2_3 or k141_47_28

75. Maltose trehalose isomerase (MTI), EC 5.4.99.16
   Trehalose <=> Maltose  (cytosol)
   Genes: k141_2_3 or k141_2_6 or k141_56_57

76. UDPglucose 4-epimerase (UDPG4E), EC 5.1.3.2
   UDPglucose <=> UDPgalactose  (cytosol)
   Genes: k141_16_65 or k141_16_93 or k141_20_32

77. Galactitol-1-phosphate dehydrogenase (GLTPD), EC 1.1.1.251
   Galactitol 1-phosphate + NAD+ <=> H+ + NADH + D-Tagatose 6-phosphate  (cytosol)
   Genes: k141_16_163 or k141_52_66

78. 3-hydroxyadipyl-CoA dehydrogenase (NAD+) (HADPCOADH3), EC 1.1.1.157, 1.1.1.35
   (3S)-3-Hydroxyadipyl-CoA + NAD+ <=> H+ + NADH + 3-Oxoadipyl-CoA  (cytosol)
   Genes: k141_11_91

79. Hydroxypyruvate reductase (NADH) (HPYRRx), EC 1.1.1.26, 1.1.1.29, 1.1.1.81
   H+ + Hydroxypyruvate + NADH => (R)-Glycerate + NAD+  (cytosol)
   Genes: k141_11_68 or k141_34_24 or k141_34_29

80. Hydroxypyruvate reductase (NADPH) (HPYRRy), EC 1.1.1.79, 1.1.1.81
   H+ + Hydroxypyruvate + NADPH => (R)-Glycerate + NADP+  (cytosol)
   Genes: k141_11_68 or k141_34_24

81. B-galactosidase (LACZ), EC 3.2.1.108, 3.2.1.23
   H2O + Lactose => D-Galactose + D-Glucose  (cytosol)
   Genes: k141_28_52 or k141_43_42 or k141_52_179

82. B-galactosidase (LACZpp), EC 3.2.1.108, 3.2.1.23
   H2O + Lactose => D-Galactose + D-Glucose  (periplasm)
   Genes: k141_28_30

83. Malate decarboxylating oxidoreductase (decarboxylating) (MALDDH), EC 1.1.1.83
   D-Malate + NAD+ => CO2 + NADH + Pyruvate  (cytosol)
   Genes: k141_20_14

84. 3-Methylbutanoyl-CoA:(acceptor) 2,3-oxidoreductase (MBCOAi), EC 1.3.8.4, 1.3.8.7, 1.3.99.10
   FAD + Isovaleryl-CoA <=> 3-Methylbut-2-enoyl-CoA + FADH2  (cytosol)

85. 2-methylcitrate dehydratase (MCITD), EC 4.2.1.79
   2-Methylcitrate => Cis-2-Methylaconitate + H2O  (cytosol)

86. 2-methylisocitrate dehydratase (MICITDr), EC 4.2.1.99
   Cis-2-Methylaconitate + H2O <=> Methylisocitrate  (cytosol)
   Genes: k141_54_106

87. Methylmalonyl-CoA decarboxylase (MMCD), EC 4.1.1.41, 4.1.1.9
   H+ + (S)-Methylmalonyl-CoA => CO2 + Propanoyl-CoA  (cytosol)
   Genes: k141_16_206

88. Phosphate acetyltransferase (PTA2), EC 2.3.1.222, 2.3.1.8
   Phosphate + Propanoyl-CoA => CoA + Propanoyl phosphate  (cytosol)
   Genes: k141_52_185

89. Propionate kinase (PPAKr), EC 2.7.2.15
   ADP + Propanoyl phosphate <=> ATP + Propionate (n-C3:0)  (cytosol)
   Genes: k141_52_184

90. 2-Oxobutanoate formate lyase (OBTFL), EC 2.3.1.54
   2-Oxobutanoate + CoA => Formate + Propanoyl-CoA  (cytosol)
   Genes: k141_1_12 or (k141_1_11 and k141_1_12)

91. Phosphoglycolate phosphatase (PGLYCP), EC 3.1.3.18
   2-Phosphoglycolate + H2O => Glycolate + Phosphate  (cytosol)
   Genes: k141_52_117 or k141_56_40

92. Phosphomannomutase (PMANM), EC 5.4.2.8
   D-Mannose 1-phosphate <=> D-Mannose 6-phosphate  (cytosol)
   Genes: k141_16_106 or k141_43_23 or k141_47_74

93. Mannose 6-phosphate phosphatase (MN6PP)
   H2O + D-Mannose 6-phosphate => D-Mannose + Phosphate  (cytosol)
   Genes: k141_52_117 or k141_66_52

94. Hexokinase (D-mannose:ATP) (HEX4), EC 2.7.1.1, 2.7.1.7
   ATP + D-Mannose => ADP + H+ + D-Mannose 6-phosphate  (cytosol)
   Genes: k141_16_46 or k141_34_3

95. Propane-1,2-diol:NADP+ 1-oxidoreductase (PPDOy), EC 1.1.1
   H+ + D-Lactaldehyde + NADPH => (R)-Propane-1,2-diol + NADP+  (cytosol)
   Genes: k141_34_45 or k141_66_47

96. Ribulose-5-Phosphate Phosphatase (RU5PP)
   H2O + D-Ribulose 5-phosphate => Phosphate + D-Ribulose  (cytosol)
   Genes: k141_52_117

97. Sucrose hydrolyzing enzyme (SUCR), EC 2.4.1.10, 2.4.1.4, 2.4.1.9, 3.2.1.10, 3.2.1.20, 3.2.1.26, 3.2.1.48
   H2O + Sucrose => D-Fructose + D-Glucose  (cytosol)
   Genes: k141_11_135 or k141_2_3

98. Trehalose-6-phosphate hydrolase (TRE6PH), EC 3.2.1.122, 3.2.1.93
   H2O + Alpha,alpha'-Trehalose 6-phosphate => D-Glucose 6-phosphate + D-Glucose  (cytosol)
   Genes: k141_2_3

99. Uridine hydrolase (URIH), EC 3.2.2.3
   H2O + Uridine => D-Ribose + Uracil  (cytosol)
   Genes: k141_28_58

100. Xylose isomerase (XYLI1), EC 5.3.1.5
   D-Xylose <=> D-Xylulose  (cytosol)
   Genes: k141_16_33

101. Xylulokinase (XYLK), EC 2.7.1.17
   ATP + D-Xylulose => ADP + H+ + D-Xylulose 5-phosphate  (cytosol)
   Genes: k141_14_23 or k141_16_20 or k141_34_44

102. Gamma-glutamyl-gamma aminobutyric acid dehydrogenase (GGGABADr), EC 1.2.1.-
   Gamma-glutamyl-gamma-butyraldehyde + H2O + NADP+ <=> Gamma-glutamyl-gamma aminobutyric acid + 2 H+ + NADPH  (cytosol)

103. Gamma-glutamyl-gamma-aminobutyric acid hydrolase (GGGABAH), EC 3.5.1.94
   Gamma-glutamyl-gamma aminobutyric acid + H2O => 4-Aminobutanoate + L-Glutamate  (cytosol)
   Genes: k141_14_20

104. Gamma glutamyl putrescine synthase (GGPTRCS), EC 6.3.1.11
   ATP + L-Glutamate + Putrescine => ADP + Gamma-glutamyl-putrescine + H+ + Phosphate  (cytosol)
   Genes: k141_34_35

105. Gamma glutamyl putrescine oxidase (GGPTRCO)
   Gamma-glutamyl-putrescine + H2O + O2 => Gamma-glutamyl-gamma-butyraldehyde + Hydrogen peroxide + Ammonium  (cytosol)